kinetic_SCC_results (ankueken/SCC), a genome-scale metabolic model of an organism or community that the file does not name: subsystems with one or two reactions
The model file names no subsystems; reactions are grouped by the subsystem or pathway that their identifiers have in BiGG, VMH, KEGG or MetaCyc, so a group may be only a fragment of its pathway.

Oxidative Phosphorylation
1. ATP synthase (four protons for one ATP)
   ADP C10H12N5O10P2 [cytosol] + ATPS4rpp → ATPS4rpp_adp_c_complex
2. ATP synthase (four protons for one ATP)
   ATPS4rpp_adp_c_complex → ADP C10H12N5O10P2 [cytosol] + ATPS4rpp